Cardiolipin Biosynthesis CL(18:2(9Z,12Z)/18:1(9Z)/22:6(4Z,7Z,10Z,13Z,16Z,19Z)/22:5(4Z,7Z,10Z,13Z,16Z)) (PW300987)

Organism: Mus musculus
Category: Metabolic
Propagated by homology from PW219258

Description
Cardiolipin (CL) is an important component of the inner mitochondrial membrane where it constitutes about 20% of the total lipid composition. It is essential for the optimal function of numerous enzymes that are involved in mitochondrial energy metabolism (Wikipedia). Cardiolipin biosynthesis occurs mainly in the mitochondria, but there also exists an alternative synthesis route for CDP-diacylglycerol that takes place in the endoplasmic reticulum. This second route may supplement this pathway. All membrane-localized enzymes are coloured dark green in the image. First, dihydroxyacetone phosphate (or glycerone phosphate) from glycolysis is used by the cytosolic enzyme glycerol-3-phosphate dehydrogenase [NAD(+)] to synthesize sn-glycerol 3-phosphate. Second, the mitochondrial outer membrane enzyme glycerol-3-phosphate acyltransferase esterifies an acyl-group to the sn-1 position of sn-glycerol 3-phosphate to form 1-acyl-sn-glycerol 3-phosphate (lysophosphatidic acid or LPA). Third, the enzyme 1-acyl-sn-glycerol-3-phosphate acyltransferase converts LPA into phosphatidic acid (PA or 1,2-diacyl-sn-glycerol 3-phosphate) by esterifying an acyl-group to the sn-2 position of the glycerol backbone. PA is then transferred to the inner mitochondrial membrane to continue cardiolipin synthesis. Fourth, magnesium-dependent phosphatidate cytidylyltransferase catalyzes the conversion of PA into CDP-diacylglycerol. Fifth, CDP-diacylglycerol--glycerol-3-phosphate 3-phosphatidyltransferase synthesizes phosphatidylglycerophosphate (PGP). Sixth, phosphatidylglycerophosphatase and protein-tyrosine phosphatase dephosphorylates PGP to form phosphatidylglycerol (PG). Last, cardiolipin synthase catalyzes the synthesis of cardiolipin by transferring a phosphatidyl group from a second CDP-diacylglycerol to PG. It requires a divalent metal cation cofactor.

Proteins
Glycerol-3-phosphate dehydrogenase [NAD(+)], cytoplasmic (Gpd1, P13707); Glycerol-3-phosphate dehydrogenase [NAD(+)], cytoplasmic (Gpd1, Q5DTS5); 1-Acyl-sn-glycerol-3-phosphate acyltransferase epsilon (Agpat5, Q9D1E8); 1-acyl-sn-glycerol-3-phosphate acyltransferase epsilon (Agpat5, Q8CGN6); Phosphatidate cytidylyltransferase 2 (Cds2, Q99L43); Phosphatidate cytidylyltransferase 2 (Cds2, Q6NSU1); CDP-diacylglycerol--glycerol-3-phosphate 3-phosphatidyltransferase, mitochondrial (Pgs1, Q8BHF7); CDP-diacylglycerol--glycerol-3-phosphate 3-phosphatidyltransferase, mitochondrial (Pgs1, Q8R4R7); Phosphatidylglycerophosphatase and protein-tyrosine phosphatase 1 (Ptpmt1, Q66GT5); Phosphatidylglycerophosphatase and protein-tyrosine phosphatase 1 (Ptpmt1, Q9D622); Glycerol-3-phosphate acyltransferase; Cardiolipin synthase

Genes in the diagram
Gpam, Crls1

Metabolites
CDP-DG(18:2(9Z,12Z)/18:1(9Z)); CDP-DG(22:6(4Z,7Z,10Z,13Z,16Z,19Z)/22:5(4Z,7Z,10Z,13Z,16Z)); Coenzyme A; Cytidine monophosphate; Cytidine triphosphate; Dihydroxyacetone phosphate; Glycerol 3-phosphate; Hydrogen Ion; Linoleoyl-CoA; LysoPA(18:2(9Z,12Z)/0:0); NAD; NADH; Oleoyl-CoA; PA(18:2(9Z,12Z)/18:1(9Z)); PG(16:0/16:0); PGP(18:2(9Z,12Z)/18:1(9Z)); Phosphate; Pyrophosphate; Water

Reactions among these elements
1. Dihydroxyacetone phosphate + NADH => Glycerol 3-phosphate + NAD; catalyst: Glycerol-3-phosphate dehydrogenase [NAD(+)], cytoplasmic (Gpd1)
2. Linoleoyl-CoA + Glycerol 3-phosphate => Coenzyme A + LysoPA(18:2(9Z,12Z)/0:0); catalyst: Glycerol-3-phosphate acyltransferase (Gpam), glycerol-3-phosphate acyltransferase
3. LysoPA(18:2(9Z,12Z)/0:0) + Oleoyl-CoA => PA(18:2(9Z,12Z)/18:1(9Z)) + Coenzyme A; catalyst: 1-Acyl-sn-glycerol-3-phosphate acyltransferase epsilon (Agpat5)
4. Cytidine triphosphate + PA(18:2(9Z,12Z)/18:1(9Z)) => Pyrophosphate + CDP-DG(18:2(9Z,12Z)/18:1(9Z)); catalyst: Phosphatidate cytidylyltransferase 2 (Cds2)
5. CDP-DG(18:2(9Z,12Z)/18:1(9Z)) + Glycerol 3-phosphate => PGP(18:2(9Z,12Z)/18:1(9Z)) + Cytidine monophosphate; catalyst: CDP-diacylglycerol--glycerol-3-phosphate 3-phosphatidyltransferase, mitochondrial (Pgs1)